Alcanivorax-pacificus (paromita98/RECONSTRUCTION-OF-GENOME-SCALE-METABOLIC-MODEL): 3,8-divinyl-chlorophyllide a biosynthesis I (aerobic, light-dependent)
Organism: Isoalcanivorax pacificus
7 reactions and 2 genes.

1. Uroporphyrinogen-III carboxy-lyase (rxn02288_c0), EC 4.1.1.37
   4 H+ + UroporphyrinogenIII -> 4 CO2 + CoproporphyrinogenIII  (cytosol)
   Genes: NZ_CP004387_1_363109_364149

2. Coproporphyrinogen:oxygen oxidoreductase(decarboxylating) (rxn02303_c0), EC 1.3.3.3
   2 H+ + O2 + CoproporphyrinogenIII -> 2 H2O + 2 CO2 + ProtoporphyrinogenIX  (cytosol)
   Genes: NZ_CP004387_1_35030_35935

3. Protoporphyrinogen-IX:oxygen oxidoreductase (rxn02304_c0), EC 1.3.3.4
   3 O2 + 2 ProtoporphyrinogenIX -> 6 H2O + 2 Protoporphyrin  (cytosol)

4. protoporphyrinogen oxidase (aerobic) (rxn09179_c0), EC 1.3.3.4
   1.5 O2 + ProtoporphyrinogenIX -> 3 H2O + Protoporphyrin  (cytosol)

5. protoporphyrinogen oxidase (anaerobic) (rxn09180_c0), EC 1.3.3.4
   3 Fumarate + ProtoporphyrinogenIX -> 3 Succinate + Protoporphyrin  (cytosol)

6. coproporphyrinogen oxidase (rxn12220_c0), EC 1.3.3.3
   2 H+ + 2 O2 + CoproporphyrinogenIII -> 2 CO2 + 2 H2O2 + ProtoporphyrinogenIX  (cytosol)
   Genes: NZ_CP004387_1_35030_35935

7. Uroporphyrinogen I carboxy-lyase (rxn03384_c0), EC 4.1.1.37
   4 H+ + UroporphyrinogenI -> 4 CO2 + CoproporphyrinogenI  (cytosol)
   Genes: NZ_CP004387_1_363109_364149